Arginine and proline metabolism in Desulfosporosinus youngiae
Subsystem of 339862.0 (lanl/friendlyNets), a genome-scale metabolic model of Desulfosporosinus youngiae. It holds 24 reactions and 31 genes.
The model file names no subsystems; reactions are grouped by the subsystem or pathway that their identifiers have in BiGG, VMH, KEGG or MetaCyc, so a group may be only a fragment of its pathway.

- H2O + L-Arginine => Citrulline + NH3 in the cytosol. L-Arginine iminohydrolase (EC 3.5.3.6), encoded by EHQ89484.1.
- N-Acetyl-L-citrulline + H2O <=> Acetate + Citrulline in the cytosol. N-acetyl-L-citrulline amidohydrolase (EC 3.5.1.16), encoded by EHQ89993.1.
- H2O + N-Acetylornithine <=> Acetate + Ornithine in the cytosol. N2-Acetyl-L-ornithine amidohydrolase (EC 3.5.1.14, 3.5.1.16), encoded by EHQ89993.1.
- N-Acetylornithine + L-Glutamate <=> Ornithine + N-Acetyl-L-glutamate in the cytosol. N2-Acetyl-L-ornithine:L-glutamate N-acetyltransferase (EC 2.3.1.35), encoded by EHQ87503.1.
- Ornithine => NH3 + L-Proline in the cytosol. L-ornithine ammonia-lyase (cyclizing; L-proline-forming) (EC 4.3.1.12), encoded by EHQ90950.1.
- NADP + L-Proline <=> 1-Pyrroline-5-carboxylate + NADPH + 2 H+ in the cytosol. L-Proline:NADP+ 5-oxidoreductase (EC 1.5.1.2), encoded by EHQ90346.1.
- NAD + L-Proline <=> NADH + 2 H+ + 1-Pyrroline-5-carboxylate in the cytosol. L-Proline:NAD+ 5-oxidoreductase (EC 1.5.1.2), encoded by EHQ90346.1.
- Ornithine + Carbamoylphosphate => Phosphate + H+ + Citrulline in the cytosol. Carbamoyl-phosphate:L-ornithine carbamoyltransferase (EC 2.1.3.3), encoded by EHQ87514.1 or EHQ88467.1.
- ATP + N-Acetyl-L-glutamate <=> n-acetylglutamyl-phosphate + ADP in the cytosol. ATP:N-acetyl-L-glutamate 5-phosphotransferase (EC 2.7.2.8), encoded by EHQ87504.1.
- NADPH + H+ + n-acetylglutamyl-phosphate => NADP + Phosphate + 2-Acetamido-5-oxopentanoate in the cytosol. N-acetyl-L-glutamate-5-semialdehyde:NADP+ 5-oxidoreductase (phosphrylating) (EC 1.2.1.38), encoded by EHQ87502.1.
- 2-Oxoglutarate + N-Acetylornithine <=> 2-Acetamido-5-oxopentanoate + L-Glutamate in the cytosol. N2-Acetyl-L-ornithine:2-oxoglutarate aminotransferase (EC 2.6.1.11), encoded by EHQ87505.1.
- L-Glutamate + ATP => L-Glutamyl 5-phosphate + ADP in the cytosol. ATP:L-glutamate 5-phosphotransferase (EC 2.7.2.11), encoded by EHQ90345.1.
- NADPH + H+ + L-Glutamyl 5-phosphate => L-Glutamate5-semialdehyde + NADP + Phosphate in the cytosol. L-glutamate-5-semialdehyde:NADP+ 5-oxidoreductase (phosphorylating) (EC 1.2.1.41), encoded by EHQ90344.1.
- H2O + NAD + L-Glutamate5-semialdehyde => NADH + L-Glutamate + 2 H+ in the cytosol. L-Glutamate 5-semialdehyde:NAD+ oxidoreductase (EC 1.2.1.88, 1.5.1.12), encoded by EHQ90828.1.
- Acetyl-CoA + L-Glutamate => N-Acetyl-L-glutamate + CoA + H+ in the cytosol. Acetyl-CoA:L-glutamate N-acetyltransferase (EC 2.3.1.1), encoded by EHQ87503.1 or EHQ89603.1 or EHQ89964.1 or EHQ91164.1 or EHQ87885.1 or EHQ89873.1 or EHQ90029.1 or EHQ89100.1 or EHQ90558.1 or EHQ89659.1 or EHQ90278.1.
- L-Glutamate5-semialdehyde => H2O + H+ + 1-Pyrroline-5-carboxylate in the cytosol. L-glutamate 5-semialdehyde dehydratase (spontaneous), no gene assigned.
- L-Arginine + H+ => Agmatine + CO2 in the cytosol. L-arginine carboxy-lyase (agmatine-forming) (EC 4.1.1.19), encoded by EHQ87353.1.
- H2O + Agmatine => NH3 + N-Carbamoylputrescine in the cytosol. Agmatine iminohydrolase (EC 3.5.3.12), encoded by EHQ90858.1.
- N-Carbamoylputrescine + H2O + 2 H+ => CO2 + NH3 + Putrescine in the cytosol. N-Carbamoylputrescine amidohydrolase (EC 3.5.1.53), encoded by EHQ90857.1.
- NADPH + H+ + Putrescine + L-Aspartate4-semialdehyde <=> H2O + NADP + (2S)-2-amino-5-[(3-aminopropyl)amino]pentanoate in the cytosol. carboxyspermidine:NADP+ oxidoreductase (EC 1.5.1.-, 1.5.1.43), encoded by EHQ89220.1.
- (2S)-2-amino-5-[(3-aminopropyl)amino]pentanoate + H+ => CO2 + Spermidine in the cytosol. carboxyspermidine carboxy-lyase (spermidine-forming) (EC 4.1.1.-, 4.1.1.96), encoded by EHQ89221.1.
- H2O + L-Arginine => Urea + Ornithine in the cytosol. L-Arginine amidinohydrolase (EC 3.5.3.1), encoded by EHQ87500.1.
- 4-Aminobutanal + H2O + NADP => GABA + NADPH + 2 H+ in the cytosol. 4-Aminobutyraldehyde:NAD+ oxidoreductase (EC 1.2.1.3), encoded by EHQ90729.1 or EHQ89449.1.
- H2O + NAD + 4-Aminobutanal => NADH + 2 H+ + GABA in the cytosol. 4-aminobutanal:NAD+ 1-oxidoreductase (EC 1.2.1.-, 1.2.1.19, 1.2.1.3), encoded by EHQ90729.1 or EHQ89449.1.